purine nucleobases degradation I (anaerobic) in an organism or community that the file does not name
Subsystem of GCA_000742135.1 (dienerlab/2026_strain_course), a genome-scale metabolic model of an organism or community that the file does not name. It holds 6 reactions and 11 genes.

- ATP + Acetate <-> ADP + Acetylphosphate in the cytosol. ATP:acetate phosphotransferase (EC 2.7.2.15, 2.7.2.1), encoded by KN046818_1_2659 or KN046818_1_2734 or KN046818_1_3371 or KN046818_1_3812 or KN046818_1_3813 or KN046818_1_3913. KEGG R00315; MetaNetX MNXR95269.
- ATP + Propionate <-> ADP + Propionyl phosphate in the cytosol. ATP:propanoate phosphotransferase (EC 2.7.2.15, 2.7.2.1), encoded by KN046818_1_2659 or KN046818_1_2734 or KN046818_1_3371 or KN046818_1_3812 or KN046818_1_3813 or KN046818_1_3913. KEGG R01353; MetaNetX MNXR106946.
- H2O + 5-10-Methenyltetrahydrofolate <-> H+ + 10-Formyltetrahydrofolate in the cytosol. 5,10-Methenyltetrahydrofolate 5-hydrolase(decyclizing) (EC 3.5.4.9), encoded by KN046818_1_959. KEGG R01655; MetaNetX MNXR101748.
- H2O + 10-Formyltetrahydrofolate -> H+ + Formate + Tetrahydrofolate in the cytosol. 10-Formyltetrahydrofolate amidohydrolase (EC 3.5.1.10), encoded by KN046818_1_2590. KEGG R00944; MetaNetX MNXR99669.
- NAD + Formate -> CO2 + NADH in the cytosol. Formate:NAD+ oxidoreductase (EC 1.17.1.9), encoded by KN046818_1_2284 or KN046818_1_4680. KEGG R00519; MetaNetX MNXR99475.
- H2O + H+ + Guanine -> NH3 + XAN in the cytosol. Guanine aminohydrolase (EC 3.5.4.3), encoded by KN046818_1_2212. KEGG R01676; MetaNetX MNXR100464.